Glyoxylate and dicarboxylate metabolism in Halomonas pantelleriensis AAP
Subsystem of EMBL GEMs Halomonas pantelleriensis AAP, a genome-scale metabolic model of Halomonas pantelleriensis AAP. It holds 3 reactions and 7 genes.
The model file names no subsystems; reactions are grouped by the subsystem or pathway that their identifiers have in BiGG, VMH, KEGG or MetaCyc, so a group may be only a fragment of its pathway.

1. Glycolate oxidase (GLYCTO1), EC 1.1.3.15
   Glycolate + O2 -> Glyoxylate + Hydrogen peroxide  (cytosol)
   Genes: WP_089658371.1 or (WP_089657516.1 and WP_089657517.1 and WP_089657518.1)

2. Glyoxylate oxidase (GLXO1)
   Glyoxylate + H2O + NAD+ -> 2 H+ + NADH + Oxalate  (cytosol)
   Genes: WP_089657075.1 or WP_089659279.1

3. Glycine oxidase (GLYO1), EC 1.4.3.19, 1.4.3.3
   Glycine + H2O + O2 -> Glyoxylate + Hydrogen peroxide + Ammonium  (cytosol)
   Genes: WP_089659422.1

Genes: WP_089657075.1, WP_089659279.1, WP_089658371.1, WP_089657516.1, WP_089657517.1, WP_089657518.1, WP_089659422.1